C_beijerinckii_791 (DriesClose/Validation-PaRMMoSaHN): cyanide degradation
Organism: an organism or community that the file does not name
3 reactions and 1 gene.

1. Cysteine hydrogen-sulfide-lyase (adding HCN), EC 4.4.1.9
   HCN + Cysteine <-> H+ + H2S + L-3-Cyanoalanine  (cytosol)
   Genes: HFBJIN_22395
   KEGG R02846, R03524; MetaNetX MNXR107771

2. L-cysteine hydrogen-sulfide-lyase (adding HCN), EC 4.4.1.9
   L-Cysteine + HCN -> H+ + H2S + L-3-Cyanoalanine  (cytosol)
   Genes: HFBJIN_22395
   KEGG R02846, R03524; MetaNetX MNXR107771

3. Cysteine hydrogen-sulfide-lyase (adding HCN), EC 4.4.1.9
   HCN + D-Cysteine -> H+ + H2S + L-3-Cyanoalanine  (cytosol)
   Genes: HFBJIN_22395